One subsystem of Path2Models BMID000000141341, a genome-scale metabolic model of Bordetella parapertussis (strain 12822 / ATCC BAA-587 / NCTC 13253): 7 reactions and 21 genes.
The model assigns no subsystems; reactions are grouped by the KEGG pathway of their KEGG reaction, so a group may be only a fragment of its pathway. Arrows are two-way because the pipeline did not curate directions.

1. L-glutamate:NAD+ oxidoreductase (deaminating), EC 1.4.1.2, 1.4.1.3, 1.4.1.4
   H2O + NAD(+) + L-glutamate <-> H(+) + NADH(2-) + NH4(+) + 2-oxoglutarate  (intracellular)
   Genes: BPP1568 or BPP1801 or BPP3169 or BPP4253 or BPP4254
   KEGG R00243

2. Taurine, 2-oxoglutarate:O2 oxidoreductase (sulfite-forming), EC 1.14.11.17
   CO(2) + ammonioacetaldehyde + succinate(2-) + HSO(3)(-) <-> 2-oxoglutarate + taurine + dioxygen  (intracellular)
   Genes: BPP3209 or BPP4410 or MetaCyc_BPP0831_MONOMER or MetaCyc_BPP3209_MONOMER
   KEGG R05320

3. taurine:pyruvate aminotransferase, EC 2.6.1.77
   pyruvate + taurine <-> L-alanine zwitterion + sulfoacetaldehyde  (intracellular)
   Genes: BPP3675
   KEGG R05652

4. L-Alanine:NAD+ oxidoreductase (deaminating), EC 1.4.1.1
   H2O + L-alanine zwitterion + NAD(+) <-> H(+) + NADH(2-) + NH4(+) + pyruvate  (intracellular)
   Genes: BPP4201
   KEGG R00396

5. (5-L-glutamyl)-peptide:taurine 5-glutamyltransferase, EC 2.3.2.2
   taurine + (5-L-Glutamyl)-peptide <-> a peptide + 5-Glutamyl-taurine  (intracellular)
   Genes: BPP0885 or BPP1442 or BPP2201 or BPP3529 or BPP3615 or BPP3778
   KEGG R01687

6. acetyl-CoA:phosphate acetyltransferase, EC 2.3.1.8
   CoA + acetyl phosphate(2-) <-> acetyl-CoA(4-) + phosphate  (intracellular)
   Genes: BPP1169 or MetaCyc_BPP1169_MONOMER
   KEGG R00230

7. ATP:acetate phosphotransferase, EC 2.7.2.1, 2.7.2.15
   acetyl phosphate(2-) + ADP <-> acetate + ATP  (intracellular)
   Genes: BPP1168 or MetaCyc_BPP1168_MONOMER
   KEGG R00315

Subsystem: Taurine and hypotaurine metabolism